Taurine and hypotaurine metabolism - Rhodococcus sp. 21391
KEGG pathway rhzq00430
Organism: Rhodococcus sp. 21391 (Prokaryotes > Bacteria > Actinomycetota > Rhodococcus)
Genes are placed on KEGG's reference pathway by orthology. The organism may not use every step.
Only part of this genome's gene assignments is listed here.
Class: Metabolism > Metabolism of other amino acids

[Reactions]
  Acetyl-CoA <=> Acetyl phosphate. Acetyl-CoA + Orthophosphate <=> CoA + Acetyl phosphate (R00230, EC 2.3.1.8). Catalysed by phosphate acetyltransferase: pta (GO592_03585).
  L-Cysteate => Taurine. L-Cysteate <=> Taurine + CO2 (R01682, EC 4.1.1.15). Catalysed by glutamate decarboxylase: GO592_19640.
  2-Oxoglutarate + Taurine => L-Glutamate + Sulfoacetaldehyde. Taurine + 2-Oxoglutarate <=> Sulfoacetaldehyde + L-Glutamate (R01684, EC 2.6.1.55). Catalysed by taurine---2-oxoglutarate transaminase: GO592_27290.
  Sulfoacetaldehyde => Acetyl phosphate + Sulfite. Sulfoacetaldehyde + Orthophosphate <=> Acetyl phosphate + Sulfite (R05651, EC 2.3.3.15). Catalysed by sulfoacetaldehyde acetyltransferase: xsc (GO592_31565).
  L-Glutamate => 2-Oxoglutarate. L-Glutamate + NAD+ + H2O <=> 2-Oxoglutarate + Ammonia + NADH + H+ (R00243, EC 1.4.1.2). Catalysed by glutamate dehydrogenase: GO592_07340, GO592_26340.
  L-Alanine <=> Pyruvate. L-Alanine + NAD+ + H2O <=> Pyruvate + Ammonia + NADH + H+ (R00396, EC 1.4.1.1). Catalysed by alanine dehydrogenase: ald (GO592_12295), ald (GO592_31685).
  3-Sulfino-L-alanine => Hypotaurine. 3-Sulfino-L-alanine <=> Hypotaurine + CO2 (R02466, EC 4.1.1.15). Catalysed by glutamate decarboxylase: GO592_19640.

[Modules complete in this genome]
  Phosphate acetyltransferase-acetate kinase pathway, acetyl-CoA => acetate (M00579)
